One subsystem of Path2Models BMID000000141773, a genome-scale metabolic model of Leifsonia xyli subsp. xyli (strain CTCB07): 2 reactions and 1 gene.
The model assigns no subsystems; reactions are grouped by the KEGG pathway of their KEGG reaction, so a group may be only a fragment of its pathway. Arrows are two-way because the pipeline did not curate directions.

reaction | equation | compartment | EC | gene rule | PMID
(N-Acetylneuraminyl)-galactosylglucosylceramide N-acetylgalactosaminyltransferase | H(+) + UDP + beta-D-GalNAc-(1->4)-[alpha-Neu5Ac-(2->3)]-beta-D-Gal-(1->4)-beta-D-Glc-(1<->1')-Cer <=> UDP-N-acetyl-alpha-D-galactosamine + alpha-N-acetylneuraminyl-(2->3)-alpha-D-galactosyl-(1->4)-beta-D-glucosyl-(1<->1)-ceramide | intracellular | 2.4.1.165, 2.4.1.92 | Lxx18650 | -
N-Acetyl-D-galactosaminyl-(N-acetylneuraminyl)-D-galactosyl-D- glucosylceramide N-acetylhexosaminohydrolase | H2O + beta-D-GalNAc-(1->4)-[alpha-Neu5Ac-(2->3)]-beta-D-Gal-(1->4)-beta-D-Glc-(1<->1')-Cer <=> N-acetyl-D-galactosamine + alpha-N-acetylneuraminyl-(2->3)-alpha-D-galactosyl-(1->4)-beta-D-glucosyl-(1<->1)-ceramide | intracellular | 3.2.1.52 | Lxx18650 | -

Subsystem: Glycosphingolipid biosynthesis - ganglio series